glutaminyl-tRNAgln biosynthesis via transamidation in an organism or community that the file does not name
Subsystem of GCA_000742135.1 (dienerlab/2026_strain_course), a genome-scale metabolic model of an organism or community that the file does not name. It holds 5 reactions and 5 genes.

reaction | equation | compartment | EC | gene rule | PMID
L-Glutamine amidohydrolase | H2O + L-Glutamine -> NH3 + L-Glutamate | cytosol | 3.5.1.38, 3.5.1.1 | KN046818_1_4115 or KN046818_1_1723 | -
L-Glutamate:tRNA(Glu) ligase (AMP-forming) | ATP + L-Glutamate + tRNA-Glu -> PPi + H+ + AMP + L-Glutamyl-tRNA-Glu | cytosol | 6.1.1.17 | KN046818_1_3853 | -
L-Asparagine amidohydrolase | H2O + L-Asparagine -> NH3 + L-Aspartate | cytosol | 3.5.1.38, 3.5.1.1 | KN046818_1_4115 or KN046818_1_1723 | -
L-Aspartate ammonia-lyase | L-Aspartate -> NH3 + Fumarate | cytosol | 4.3.1.1 | KN046818_1_4115 or KN046818_1_1723 or KN046818_1_1968 or KN046818_1_215 | -
D-Glutamine amidohydrolase | H2O + D-Glutamine -> NH3 + D-Glutamate | cytosol | 3.5.1.38, 3.5.1.1 | KN046818_1_4115 or KN046818_1_1723 | -

Genes: KN046818_1_4115, KN046818_1_1723, KN046818_1_1968, KN046818_1_215, KN046818_1_3853